ModelinRefCondition_4ppcys (SystemsBioinformatics/cbmpy): Transport, Inner Membrane
Organism: an organism or community that the file does not name
23 reactions.
The model file names no subsystems; reactions are grouped by the subsystem or pathway that their identifiers have in BiGG, VMH, KEGG or MetaCyc, so a group may be only a fragment of its pathway.

- L-Glutamate [periplasm] + Sodium [periplasm] -> L-Glutamate [cytosol] + Sodium [cytosol]. Na+/glutamate symport (periplasm), no gene assigned.
- H2 [periplasm] <-> H2 [cytosol]. hydrogen transport, no gene assigned.
- H+ [periplasm] + Mn2+ [periplasm] -> H+ [cytosol] + Mn2+ [cytosol]. manganese (Mn+2) transport in via proton symport (periplasm), no gene assigned.
- ATP [cytosol] + H2O [cytosol] + Bicarbonate [periplasm] -> ADP [cytosol] + H+ [cytosol] + Bicarbonate [cytosol] + Phosphate [cytosol]. Bicarbonate transport via ABC system (periplasm), no gene assigned.
- Sodium [periplasm] + Bicarbonate [periplasm] -> Bicarbonate [cytosol] + Sodium [cytosol]. Bicarbonate transport (Na/HCO3 cotransport periplasme), no gene assigned.
- ATP [cytosol] + H2O [cytosol] + L-Histidine [periplasm] -> ADP [cytosol] + H+ [cytosol] + Phosphate [cytosol] + L-Histidine [cytosol]. L-histidine transport via ABC system (periplasm) (EC 3.6.3.21), no gene assigned.
- H+ [periplasm] + Putrescine [periplasm] -> H+ [cytosol] + Putrescine [cytosol]. putrescine transport in via proton symport, no gene assigned.
- ATP [cytosol] + H2O [cytosol] + L-Proline [periplasm] -> ADP [cytosol] + H+ [cytosol] + Phosphate [cytosol] + L-Proline [cytosol]. L-proline transport via ABC system (periplasm), no gene assigned.
- H+ [periplasm] + Acetate [periplasm] <-> H+ [cytosol] + Acetate [cytosol]. acetate reversible transport via proton symport (periplasm), no gene assigned.
- ATP [cytosol] + H2O [cytosol] + L-Alanine [periplasm] -> ADP [cytosol] + H+ [cytosol] + Phosphate [cytosol] + L-Alanine [cytosol]. L-alanine transport via ABC system (periplasm), no gene assigned.
- H+ [periplasm] + D-Glucose [periplasm] <-> D-Glucose [cytosol] + H+ [cytosol]. D-glucose transport in via proton symport (periplasm), no gene assigned.
- ATP [cytosol] + H2O [cytosol] + Putrescine [periplasm] -> ADP [cytosol] + H+ [cytosol] + Phosphate [cytosol] + Putrescine [cytosol]. putrescine transport via ABC system (periplasm) (EC 3.6.3.31), no gene assigned.
- ATP [cytosol] + H2O [cytosol] + L-Leucine [periplasm] -> ADP [cytosol] + H+ [cytosol] + Phosphate [cytosol] + L-Leucine [cytosol]. L-leucine transport via ABC system (periplasm), no gene assigned.
- CO2 [cytosol] -> CO2 [periplasm]. CO2 transport via diffusion ( cytosol to periplasm ), no gene assigned.
- ATP [cytosol] + H2O [cytosol] + L-Arginine [periplasm] -> ADP [cytosol] + H+ [cytosol] + Phosphate [cytosol] + L-Arginine [cytosol]. L-arginine transport via ABC system (periplasm) (EC 3.6.3.21), no gene assigned.
- Carbon monoxide [periplasm] <-> Carbon monoxide [cytosol]. co transport via diffusion (periplasm to cytosol), no gene assigned.
- ATP [cytosol] + H2O [cytosol] + L-Lysine [periplasm] -> ADP [cytosol] + H+ [cytosol] + Phosphate [cytosol] + L-Lysine [cytosol]. L-lysine transport via ABC system (periplasm) (EC 3.6.3.21), no gene assigned.
- ATP [cytosol] + H2O [cytosol] + Calcium [periplasm] -> ADP [cytosol] + H+ [cytosol] + Phosphate [cytosol] + Calcium [cytosol]. calcium transport via ABC system (periplasm) (EC 3.6.3, 3.6.3.8), no gene assigned.
- ATP [cytosol] + H2O [cytosol] + Nitrate [periplasm] -> ADP [cytosol] + H+ [cytosol] + Phosphate [cytosol] + Nitrate [cytosol]. Nitrate transport via ABC system (periplasm) (EC 3.6.3.26), no gene assigned.
- ATP [cytosol] + H2O [cytosol] + Spermidine [periplasm] -> ADP [cytosol] + H+ [cytosol] + Phosphate [cytosol] + Spermidine [cytosol]. spermidine transport via ABC system (periplasm) (EC 3.6.3.31), no gene assigned.
- H2O [periplasm] <-> H2O [cytosol]. H2O transport via diffusion (periplasm), no gene assigned.
- ATP [cytosol] + H2O [cytosol] + L-Glutamine [periplasm] -> ADP [cytosol] + H+ [cytosol] + Phosphate [cytosol] + L-Glutamine [cytosol]. L-glutamine transport via ABC system (periplasm) (EC 3.6.3.21), no gene assigned.
- H+ [periplasm] + Cyanate [periplasm] -> H+ [cytosol] + Cyanate [cytosol]. Cyanate transport via proton symport (periplasm), no gene assigned.